Biotin metabolism in Faucicola osloensis
Subsystem of 34062.0 (lanl/friendlyNets), a genome-scale metabolic model of Faucicola osloensis. It holds 4 reactions and 3 genes.
The model file names no subsystems; reactions are grouped by the subsystem or pathway that their identifiers have in BiGG, VMH, KEGG or MetaCyc, so a group may be only a fragment of its pathway.

1. 6-Carboxyhexanoyl-CoA:L-alanine C-carboxyhexanoyltransferase (decarboxylating) (rxn02297_c0), EC 2.3.1.47
   Pimeloyl-CoA + L-Alanine + H+ => CoA + CO2 + 8-Amino-7-oxononanoate  (cytosol)
   Genes: AXE82_RS05475 [WP_062332293.1]

2. S-Adenosyl-L-methionine:8-amino-7-oxononanoate aminotransferase (rxn02312_c0), EC 2.6.1.62
   8-Amino-7-oxononanoate + S-Adenosyl-L-methionine <=> 7-8-Diaminononanoate + S-Adenosyl-4-methylthio-2-oxobutanoate  (cytosol)
   Genes: bioA [WP_065252215.1]

3. 7,8-Diaminononanoate:carbon-dioxide cyclo-ligase (rxn02277_c0), EC 6.3.3.3
   ATP + CO2 + 7-8-Diaminononanoate => Dethiobiotin + ADP + Phosphate + 3 H+  (cytosol)
   Genes: bioD [WP_062333822.1]

4. RXN-11484 (rxn21864_c0), EC 2.3.1.47
   7-Hydroxy-7-oxoheptanoyl-[acyl-carrier protein] + L-Alanine + H+ => CO2 + 8-Amino-7-oxononanoate + ACP  (cytosol)
   Genes: AXE82_RS05475 [WP_062332293.1]